anhydromuropeptides recycling I in Limosilactobacillus vaginalis DSM 5837 = ATCC 49540
Subsystem of Generated by homology with MetaCyc database (JunGeng/Microbiota-D3), a genome-scale metabolic model of Limosilactobacillus vaginalis DSM 5837 = ATCC 49540. It holds 5 reactions and 4 genes.

1. phosphoglucosamine mutase (5.4.2.10-RXN), EC 5.4.2.10
   D-Glucosamine phosphate <-> alpha-D-glucosamine 1-phosphate  (system)
   Genes: WP_003717621.1

2. glucosamine-1-phosphate N-acetyltransferase;glucosamine-1-phosphate acetyltransferase (2.3.1.157-RXN), EC 2.3.1.157
   acetyl-CoA + alpha-D-glucosamine 1-phosphate -> coenzyme A + N-acetyl-alpha-D-glucosamine 1-phosphate + H+  (system)
   Genes: WP_003717818.1

3. UDP-N-acetylglucosamine pyrophosphorylase;N-acetylglucosamine-1-phosphate uridylyltransferase;N-acetylglucosamine-1-phosphate uridyltransferase;UDP-N-acetylglucosamine diphosphorylase (NAG1P-URIDYLTRANS-RXN), EC 2.7.7.23
   N-acetyl-alpha-D-glucosamine 1-phosphate + H+ + UTP -> diphosphate + UDP-N-acetyl-alpha-D-glucosamine  (system)
   Genes: WP_003717818.1

4. UDP-N-acetylglucosamine 1-carboxyvinyltransferase;UDP-N-acetylglucosamine enolpyruvyl transferase (UDPNACETYLGLUCOSAMENOLPYRTRANS-RXN), EC 2.5.1.7
   phosphoenolpyruvate + UDP-N-acetyl-alpha-D-glucosamine -> phosphate + UDP-N-acetyl-alpha-D-glucosamine-enolpyruvate  (system)
   Genes: murA [WP_003717671.1] or murA [WP_003717828.1]

5. UDP-N-acetylenolpyruvylglucosamine reductase;UDP-N-acetylenolpyruvoylglucosamine reductase (UDPNACETYLMURAMATEDEHYDROG-RXN), EC 1.3.1.98
   NADPH + H+ + UDP-N-acetyl-alpha-D-glucosamine-enolpyruvate -> NADP+ + UDP-N-acetyl-alpha-D-muramate  (system)
   Genes: WP_003717617.1